One subsystem of SRR9222310.asm1 (Gibbons-Lab/2021_microbiome_course_data), a genome-scale metabolic model of an organism or community that the file does not name: 3 reactions and 4 genes.
The model file names no subsystems; reactions are grouped by the subsystem or pathway that their identifiers have in BiGG, VMH, KEGG or MetaCyc, so a group may be only a fragment of its pathway.

1. Alcohol dehydrogenase  glycerol  NADP, EC 1.1.1.2, 1.1.1.21, 1.1.1.372, 1.1.1.72
   D-Glyceraldehyde + H+ + NADPH <-> Glycerol + NADP+  (cytosol)
   Genes: k141_64_41 or k141_67_29

2. Dihydroxyacetone kinase, EC 2.7.1.29
   ATP + Dihydroxyacetone -> ADP + Dihydroxyacetone phosphate + H+  (cytosol)
   Genes: k141_64_62

3. D-Glyceraldehyde dehydrogenase, EC 1.2.1.3
   D-Glyceraldehyde + H2O + NAD+ -> (R)-Glycerate + 2 H+ + NADH  (cytosol)
   Genes: k141_68_388

Genes: k141_64_41, k141_67_29, k141_64_62, k141_68_388

Subsystem: Glycerolipid metabolism